phosphatidate metabolism, as a signaling molecule in an organism or community that the file does not name
Subsystem of metaCycRxns (SysBioChalmers/RAVEN), a genome-scale metabolic model of an organism or community that the file does not name. It holds 5 reactions.

reaction | equation | compartment | EC | gene rule | PMID
1-phosphatidyl-1D-myo-inositol-4,5-bisphosphate inositoltrisphosphohydrolase | 1,2-diacyl-sn-glycero-3-phospho-(1'-myo-inositol-4',5'-bisphosphate + H2O -> 1,2-Diacyl-sn-glycerol + Ins(1,4,5)P3 + H+ | several | 3.1.4.11 | - | -
1,2-diacylglycerol kinase (ambiguous) | ATP + 1,2-Diacyl-sn-glycerol -> ADP + 1-acyl-2-hexadecenoyl-sn-glycero-3-phosphate + H+ | several | 2.7.1.107 | - | -
RXN-13336 | ATP + 1-acyl-2-hexadecenoyl-sn-glycero-3-phosphate <-> ADP + 1,2-diacyl-sn-glycerol 3-pyrophosphate(3-) | several | - | - | -
1,2-diacyl-sn-glycerol 3-phosphate phosphohydrolase | 1,2-diacyl-sn-glycerol 3-pyrophosphate(3-) + H2O -> 1-acyl-2-hexadecenoyl-sn-glycero-3-phosphate + H+ + Phosphate | several | 3.1.3.81 | - | -
Phospholipase D | Lecithin + H2O -> Choline + 1-acyl-2-hexadecenoyl-sn-glycero-3-phosphate + H+ | several | 3.1.4.4 | - | -